One subsystem of AGORA2 Acinetobacter baumannii OIFC099, a genome-scale metabolic model of Acinetobacter baumannii OIFC099, version 2.01: 12 reactions and 25 genes.

1. Acetyl-CoA:acetoacetyl-CoA transferase, reversible, EC 2.8.3.8
   Acetoacetyl-CoA + Acetate ⇌ Acetoacetate + Acetyl-CoA  (cytosol)
   Genes: unknown gene and ACIN5099_RS20245
   MetaNetX MNXR340

2. acetoin dehydrogenase complex, EC 2.3.1.190
   (R)-Acetoin + CoA + NAD+ ⇌ Acetaldehyde + Acetyl-CoA + H+ + NADH  (cytosol)
   Genes: ACIN5099_RS20415 and ACIN5099_RS20405 and ACIN5099_RS20400 and ACIN5099_RS20410
   MetaNetX MNXR9077

3. Acetyl-CoA:butyrate-CoA transferase, reversible, EC 2.8.3.8
   Acetate + Butanoyl-CoA ⇌ Acetyl-CoA + Butyrate  (cytosol)
   Genes: unknown gene and ACIN5099_RS20245
   MetaNetX MNXR980

4. acyl-CoA dehydrogenase (hexanoyl-CoA), EC 1.3.8.1
   H+ + trans-Hex-2-enoyl-CoA + NADH ⇌ Hexanoyl-CoA (n-C6:0CoA) + NAD+  (cytosol)
   Genes: ACIN5099_RS18680 or ACIN5099_RS19910 or ACIN5099_RS17015 or ACIN5099_RS04740 or ACIN5099_RS11060 or ACIN5099_RS17285
   MetaNetX MNXR413

5. R R butanediol dehydrogenase, EC 1.1.1.4
   R R 2 3 Butanediol + NAD+ ⇌ (R)-Acetoin + H+ + NADH  (cytosol)
   Genes: ACIN5099_RS20390
   MetaNetX MNXR79587

6. Hydroxymethylglutaryl-CoA lyase, EC 4.1.3.4
   Hydroxymethylglutaryl-CoA → Acetoacetate + Acetyl-CoA  (cytosol)
   Genes: ACIN5099_RS16295 or ACIN5099_RS16105
   MetaNetX MNXR2984

7. malate decarboxylating oxidoreductase (decarboxylating), EC 1.1.1.83
   D-Malate + NAD+ → CO2 + NADH + Pyruvate  (cytosol)
   Genes: ACIN5099_RS11845 and ACIN5099_RS11845
   MetaNetX MNXR3382

8. acetoacetyl-CoA reductase reversible
   Acetoacetyl-CoA + H+ + NADPH → (S)-3-hydroxybutanoyl-CoA(4-) + NADP+  (cytosol)
   Genes: ACIN5099_RS16225

9. (S)-3-Hydroxybutanoyl-coa[c] 3-epimerase, EC 5.1.2.3
   (S)-3-hydroxybutanoyl-CoA(4-) ⇌ (R)-3-hydroxybutanoyl-CoA(4-)  (cytosol)
   Genes: ACIN5099_RS13525 or ACIN5099_RS21695
   MetaNetX MNXR6494

10. (S,S)-Butane-2,3-diol:NAD+ oxidoreductase, EC 1.1.1.76
   (S,S)-2,3-Butanediol + NAD+ ⇌ (S)-Acetoin + H+ + NADH  (cytosol)
   Genes: ACIN5099_RS20390 or ACIN5099_RS20395
   MetaNetX MNXR7182

11. acyl-CoA dehydrogenase (butanoyl-CoA), EC 1.3.8.1
   crotonoyl-CoA(4-) + H+ + NADH ⇌ Butanoyl-CoA + NAD+  (cytosol)
   Genes: (ACIN5099_RS18680 or ACIN5099_RS17015 or ACIN5099_RS19910 or ACIN5099_RS04740 or ACIN5099_RS11060 or ACIN5099_RS17285) or (ACIN5099_RS07535 or ACIN5099_RS16240 or ACIN5099_RS18720 or ACIN5099_RS16185 or ACIN5099_RS15720)
   MetaNetX MNXR410

12. acyl-CoA dehydrogenase (butanoyl-CoA)
   Butanoyl-CoA + FAD → crotonoyl-CoA(4-) + FADH2  (cytosol)
   Genes: ACIN5099_RS16315

Subsystem: Butanoate metabolism